One subsystem of Nostoc-punctiforme (paromita98/RECONSTRUCTION-OF-GENOME-SCALE-METABOLIC-MODEL), a genome-scale metabolic model of Nostoc punctiforme: 14 reactions and 6 genes.

1. glutamate racemase, EC 5.1.1.3
   L-Glutamate ⇌ D-Glutamate  (cytosol)
   Genes: NC_010628_1_2272685_2273449
   KEGG R00260; MetaNetX MNXR100288

2. UDP-N-acetylmuramoyl-L-alanine:D-glutamate ligase(ADP-forming), EC 6.3.2.9
   ATP + D-Glutamate + UDP-N-acetylmuramoyl-L-alanine → Phosphate + H+ + ADP + UDP-N-acetylmuramoyl-L-alanyl-D-glutamate  (cytosol)
   KEGG R02783; MetaNetX MNXR105038

3. UDP-N-acetylmuramoyl-L-alanyl-D-glutamate:(L)-meso-2,6-diaminoheptanedioate gamma-ligase (ADP-forming), EC 6.3.2.13
   ATP + meso-2,6-Diaminopimelate + UDP-N-acetylmuramoyl-L-alanyl-D-glutamate → Phosphate + H+ + ADP + UDP-N-acetylmuramoyl-L-alanyl-D-gamma-glutamyl-meso-2-6-diaminopimelate  (cytosol)
   Genes: NC_010628_1_3111008_3109518
   KEGG R02788; MetaNetX MNXR107722

4. UDP-N-acetylmuramoyl-L-alanyl-D-glutamyl-meso-2,6-diaminoheptanedioate:D-alanyl-D-alanine ligase(ADP-forming), EC 6.3.2.10
   ATP + Ala-Ala + UDP-N-acetylmuramoyl-L-alanyl-D-gamma-glutamyl-meso-2-6-diaminopimelate → Phosphate + H+ + ADP + UDP-N-acetylmuramoyl-L-alanyl-D-glutamyl-6-carboxy-L-lysyl-D-alanyl- D-alanine  (cytosol)
   KEGG R04617; MetaNetX MNXR109004

5. UDP-N-acetylmuramoyl-L-alanyl-gamma-D-glutamyl-meso-2,6-diaminopimeloyl-D-alanyl-D-alanine:undecaprenyl-phosphate phospho-N-acetylmuramoyl-pentapeptide-transferase, EC 2.7.8.13
   Undecaprenylphosphate + UDP-N-acetylmuramoyl-L-alanyl-D-glutamyl-6-carboxy-L-lysyl-D-alanyl- D-alanine ⇌ UMP + Undecaprenyl-diphospho-N-acetylmuramoyl-L-alanyl-D-glutamyl-meso-2-6-diaminopimeloyl-D-alanyl-D-alanine  (cytosol)

6. UDPMurAc(oyl-L-Ala-D-gamma-Glu-L-Lys-D-Ala-D-Ala):undecaprenyl-phosphate phospho-N-acetylmuramoyl-pentapeptide-transferase, EC 2.7.8.13
   Undecaprenylphosphate + UDPMurAc(oyl-L-Ala-D-gamma-Glu-L-Lys-D-Ala-D-Ala) ⇌ UMP + MurAc(oyl-L-Ala-D-gamma-Glu-L-Lys-D-Ala-D-Ala)-diphospho- undecaprenol  (cytosol)

7. UDP-N-acetyl-D-glucosamine:N-acetyl-alpha-D-muramyl(oyl-L-Ala-gamma-D-Glu-L-Lys-D-Ala-D-Ala)-diphosphoundecaprenol 4-beta-N-acetylglucosaminlytransferase, EC 2.4.1.227
   UDP-N-acetylglucosamine + MurAc(oyl-L-Ala-D-gamma-Glu-L-Lys-D-Ala-D-Ala)-diphospho- undecaprenol ⇌ UDP + Undecaprenyl-diphospho-N-acetylmuramoyl-(N-acetylglucosamine)-L-alanyl-gamma-D-glutamyl-L-lysyl-D-alanyl-D-alanine  (cytosol)
   KEGG R05662, R06173; MetaNetX MNXR105036

8. UDP-N-acetyl-D-glucosamine:undecaprenyl-diphospho-N-acetylmuramoyl-L-alanyl-gamma-D-glutamyl-meso-2,6-diaminopimeloyl-D-alanyl-D-alanine 4-beta-N-acetylglucosaminlytransferase, EC 2.4.1.227
   UDP-N-acetylglucosamine + Undecaprenyl-diphospho-N-acetylmuramoyl-L-alanyl-D-glutamyl-meso-2-6-diaminopimeloyl-D-alanyl-D-alanine ⇌ UDP + Undecaprenyl-diphospho-N-acetylmuramoyl--N-acetylglucosamine-L-ala-D-glu-meso-2-6-diaminopimeloyl-D-ala-D-ala  (cytosol)

9. Phosphoenolpyruvate:UDP-N-acetyl-D-glucosamine 1-carboxyvinyl-transferase, EC 2.5.1.7
   Phosphoenolpyruvate + UDP-N-acetylglucosamine → Phosphate + UDP-N-acetylglucosamine enolpyruvate  (cytosol)
   Genes: NC_010628_1_7075951_7074686
   KEGG R00660; MetaNetX MNXR105032

10. UDP-N-acetylmuramate:NADP+ oxidoreductase, EC 1.3.1.98, 1.1.1.158
   H+ + NADH + UDP-N-acetylglucosamine enolpyruvate → NAD + UDP-MurNAc  (cytosol)
   Genes: NC_010628_1_547475_548314
   MetaNetX MNXR108012

11. UDP-N-acetylmuramate:L-alanine ligase (ADP-forming), EC 6.3.2.8
   ATP + L-Alanine + UDP-MurNAc → Phosphate + H+ + ADP + UDP-N-acetylmuramoyl-L-alanine  (cytosol)
   Genes: NC_010628_1_545802_547160
   MetaNetX MNXR105039

12. UDP-N-acetylmuramate:NADP+ oxidoreductase, EC 1.3.1.98, 1.1.1.158
   H+ + NADPH + UDP-N-acetylglucosamine enolpyruvate → NADP + UDP-MurNAc  (cytosol)
   Genes: NC_010628_1_547475_548314
   MetaNetX MNXR105041

13. D-AlanineD-Alanine ligase (ADP-forming), EC 6.3.2.4
   ATP + 2 D-Alanine → Phosphate + H+ + ADP + Ala-Ala  (cytosol)
   Genes: NC_010628_1_8229909_8228818
   KEGG R01150; MetaNetX MNXR95678

14. UDP-N-acetylmuramoyl-L-alanyl-D-glutamyl-L-lysine:alanyl-D-alanine ligase (ADP-forming), EC 6.3.2.10
   ATP + Ala-Ala + UDP-N-acetylmuramoyl-L-alanyl-D-glutamyl-L-lysine → Phosphate + H+ + ADP + UDP-N-acetylmuramoyl-L-alanyl-D-glutamyl-L-lysyl-D-alanyl-D-alanine  (cytosol)

Genes: NC_010628_1_2272685_2273449, NC_010628_1_7075951_7074686, NC_010628_1_8229909_8228818, NC_010628_1_3111008_3109518, NC_010628_1_547475_548314, NC_010628_1_545802_547160

Subsystem: PEPTIDOGLYCANSYN-PWY2